Chloroalkane and chloroalkene degradation in Clostridium perfringens (metagenomic species pangenome msp_0792)
Subsystem of Gut microbiome atlas model msp_0792, a genome-scale metabolic model of Clostridium perfringens (metagenomic species pangenome msp_0792). It holds 8 reactions.
The model file names no subsystems; reactions are grouped by the subsystem or pathway that their identifiers have in BiGG, VMH, KEGG or MetaCyc, so a group may be only a fragment of its pathway.

1. 1,2-Dichloroethane halidohydrolase (rxn03596), EC 3.8.1.5
   H2O + Dutch liquid ⇌ H+ + Cl- + 2-Chloroethanol  (cytosol)

2. trans-1,3-Dichloropropene chlorohydrolase (rxn03668), EC 3.8.1.5
   H2O + trans-1,3-Dichloropropene ⇌ H+ + Cl- + trans-3-Chloro-2-propene-1-ol  (cytosol)

3. cis-1,3-Dichloropropene chlorohydrolase (rxn03669), EC 3.8.1.5
   H2O + cis-1,3-Dichloropropene ⇌ H+ + Cl- + cis-3-Chloro-2-propene-1-ol  (cytosol)

4. cis-3-Chloro-2-propene-1-ol:NAD+ oxidoreductase (rxn14089), EC 1.1.1.1
   NAD + cis-3-Chloro-2-propene-1-ol ⇌ NADH + H+ + cis-3-Chloroallyl aldehyde  (cytosol)

5. rxn06890, EC 1.2.1.3
   H2O + cis-3-Chloroallyl aldehyde → 3 H+ + cis-3-Chloroacrylic acid  (cytosol)

6. trans-3-Chloro-2-propene-1-ol:NAD+ oxidoreductase (rxn14054), EC 1.1.1.1
   NAD + trans-3-Chloro-2-propene-1-ol ⇌ NADH + H+ + 3-Chloroallyl aldehyde  (cytosol)

7. rxn03552, EC 1.2.1.3
   H2O + 3-Chloroallyl aldehyde → 3 H+ + trans-3-Chloroacrylic acid  (cytosol)

8. Chloroacetaldehyde:NAD+ oxidoreductase (rxn03598), EC 1.2.1.3
   H2O + NAD + 2-Chloroethanal → NADH + 2 H+ + Chloroacetic acid  (cytosol)